blankName (saracardoso/Metabolic_Models): Amino sugar and nucleotide sugar metabolism
Organism: Homo sapiens
32 reactions and 31 genes.

1. MAR03986
   2 chitin-component + H2O → chitobiose  (extracellular)
   Genes: CHIT1 or CHIA
   Evidence: PMID 17267599 Closed in the default model.

2. MAR03988, EC 3.2.1.52
   chitobiose + H2O → 2 N-acetylglucosamine  (lysosome)
   Genes: HEXB or HEXD or HEXA
   Evidence: PMID 10481922, 2423070, 6219664, 758959

3. MAR04124, EC 4.1.1.35
   H+ + UDP-glucuronate → CO2 + UDP-xylose  (endoplasmic reticulum)
   Genes: UXS1
   Evidence: PMID 11877387

4. MAR04494, EC 2.7.1.1
   ATP + glucosamine → ADP + glucosamine-6-phosphate + H+  (cytosol)
   Genes: GCK or HKDC1 or HK1 or HK2 or HK3
   Evidence: PMID 16906315, 7061426, 7150652, 8717435 Closed in the default model.

5. MAR04299, EC 3.5.99.6
   glucosamine-6-phosphate + H2O → fructose-6-phosphate + H+ + NH3  (cytosol)
   Genes: GNPDA1 or GNPDA2
   Evidence: PMID 10481053, 12965206, 14484386, 7577655 Closed in the default model.

6. MAR04300, EC 2.6.1.16
   fructose-6-phosphate + glutamine → glucosamine-6-phosphate + glutamate  (cytosol)
   Genes: GFPT2 or GFPT1
   Evidence: PMID 10806197, 1247594 Closed in the default model.

7. MAR04628, EC 2.3.1.4
   acetyl-CoA + glucosamine-6-phosphate → CoA + H+ + N-acetylglucosamine-6-phosphate  (cytosol)
   Genes: GNPNAT1
   Evidence: PMID 10777580, 13428743, 2390284

8. MAR04629, EC 3.5.1.25
   H2O + N-acetylglucosamine-6-phosphate → acetate + glucosamine-6-phosphate  (cytosol)
   Genes: AMDHD2 or CEMP1

9. MAR04631, EC 5.4.2.3
   N-acetylglucosamine-6-phosphate → N-acetylglucosamine-1-phosphate  (cytosol)
   Genes: PGM3
   Evidence: PMID 11004509, 1149741

10. MAR04158, EC 2.7.7.23
   H+ + N-acetylglucosamine-1-phosphate + UTP → PPi + UDP-N-acetylglucosamine  (cytosol)
   Genes: UAP1 or UAP1L1
   Evidence: PMID 6303311

11. MAR04159, EC 5.1.3.7
   UDP-N-acetyl-D-galactosamine ⇌ UDP-N-acetylglucosamine  (cytosol)
   Genes: GALE
   Evidence: PMID 11841944, 2820646, 656081

12. MAR04526, EC 5.1.3.14
   H2O + UDP-N-acetylglucosamine → H+ + N-acetyl-D-mannosamine + UDP  (cytosol)
   Genes: GNE
   Evidence: PMID 10431835, 15748884, 3740419, 4337336, 5063602, 5417402, 9305887, 9305888 Closed in the default model.

13. MAR04527, EC 5.1.3.8
   N-acetyl-D-mannosamine ⇌ N-acetylglucosamine  (cytosol)
   Genes: RENBP
   Evidence: PMID 10502668, 11098137, 3977862, 3995085, 6303311, 9990133

14. MAR04524, EC 2.7.1.59
   ATP + N-acetylglucosamine → ADP + H+ + N-acetylglucosamine-6-phosphate  (cytosol)
   Genes: NAGK
   Evidence: PMID 10824116, 9523722

15. MAR04528, EC 2.7.1.60
   ATP + N-acetyl-D-mannosamine → ADP + H+ + N-acetylmannosamine-6-phosphate  (cytosol)
   Genes: GNE
   Evidence: PMID 10431835, 6303311

16. MAR04529, EC 2.5.1.56, 2.5.1.57
   H2O + N-acetylmannosamine-6-phosphate + PEP → N-acetylneuraminate-9-phosphate + Pi  (cytosol)
   Genes: NANS
   Evidence: PMID 10749855, 11886839, 3977862, 6093772

17. MAR04530, EC 3.1.3.29
   H2O + N-acetylneuraminate-9-phosphate → N-acetylneuraminate + Pi  (cytosol)
   Genes: NANP
   Evidence: PMID 16237198, 6093772, 6651781

18. MAR04531, EC 1.14.18.2
   H+ + N-acetylneuraminate + NADH + O2 → H2O + NAD+ + neungc  (cytosol)
   Evidence: PMID 11522391, 12192086

19. MAR04532, EC 2.7.7.43
   CMP-neuNGc + PPi ⇌ CTP + neungc  (cytosol)
   Genes: CMAS
   Evidence: PMID 1577759, 422125, 4288894, 4803836, 9689047

20. MAR08377, EC 2.7.7.43
   CTP + N-acetylneuraminate → CMP-N-acetylneuraminate + PPi  (cytosol)
   Genes: CMAS

21. MAR08373
   N-acetyl-D-mannosamine + pyruvate ⇌ N-acetylneuraminate  (cytosol)
   Genes: NPL

22. MAR04525, EC 5.1.3.14
   H2O + UDP-N-acetylglucosamine → H+ + N-acetyl-D-mannosamine + UDP  (endoplasmic reticulum)
   Genes: GNE
   Evidence: PMID 10431835, 15748884, 3740419, 4337336, 5063602, 5417402, 9305887, 9305888 Closed in the default model.

23. MAR04533, EC 1.14.18.2
   CMP-neuNGc + H2O + NAD+ → CMP-N-acetylneuraminate + H+ + NADH + O2  (cytosol)
   Evidence: PMID 11211935, 2249689, 8112313 Closed in the default model.

24. MAR04534, EC 1.14.18.2
   CMP-neuNGc + H2O + NADP+ → CMP-N-acetylneuraminate + H+ + NADPH + O2  (cytosol)
   Evidence: PMID 10052592, 1964451, 2249689

25. MAR04536, EC 2.7.7.43
   CMP-N-acetylneuraminate + PPi ⇌ CTP + N-acetylneuraminate  (nucleus)
   Genes: CMAS
   Evidence: PMID 6084482, 9689047

26. MAR08366
   ATP + N-acetylgalactosamine → ADP + H+ + N-acetylgalactosamine-1-phosphate  (cytosol) Closed in the default model.

27. MAR08368
   H+ + N-acetylgalactosamine-1-phosphate + UTP → PPi + UDP-N-acetyl-D-galactosamine  (cytosol) Closed in the default model.

28. MAR08367
   ITP + N-acetylgalactosamine → H+ + IDP + N-acetylgalactosamine-1-phosphate  (cytosol) Closed in the default model.

29. MAR08371
   H2O + mannose-6-phosphate + PEP → 3-deoxy-D-glycero-D-galacto-2-nonulosonic acid-9-phosphate + Pi  (cytosol)
   Genes: NANS

30. MAR08372
   3-deoxy-D-glycero-D-galacto-2-nonulosonic acid-9-phosphate + H2O → 3-deoxy-D-glycero-D-galacto-2-nonulosonic acid + Pi  (cytosol)

31. MAR08375, EC 3.2.1.14
   chitin-component + H2O → N-acetylglucosamine  (cytosol)
   Genes: MANSC1 or CHI3L1 or CHIT1 or CHIA Closed in the default model.

32. MAR08376, EC 3.2.1.14
   chitin-component + H2O → N-acetylglucosamine  (extracellular)
   Genes: CHIA Closed in the default model.